A KEGG organism pathway
Organism: Oenococcus alcoholitolerans (Prokaryotes > Bacteria > Bacilli > Oenococcus)
Genes are placed on KEGG's reference pathway by orthology. The organism may not use every step.
Only part of this genome's gene assignments is listed here.

Reactions
- dTDP-glucose => dTDP-4-oxo-6-deoxy-D-glucose. dTDP-glucose <=> dTDP-4-oxo-6-deoxy-D-glucose + H2O (R06513, EC 4.2.1.46). Catalysed by dTDP-glucose 4,6-dehydratase: rfbB (ACKP2L_06775).
- UDP-glucose <=> UDP-alpha-D-galactose (R00291, EC 5.1.3.2). Catalysed by UDP-glucose 4-epimerase: galE (ACKP2L_06520).
- D-Fructose => D-Fructose 6-phosphate. ATP + D-Fructose <=> ADP + D-Fructose 6-phosphate (R00760, EC 2.7.1.4). Catalysed by fructokinase: scrK (ACKP2L_01155).

This pathway is Biosynthesis of nucleotide sugars - Oenococcus alcoholitolerans.
KEGG pathway oao01250
Class: Pathway map

Modules complete in this genome
- UDP-Galf biosynthesis, UDP-Glc => UDP-Galf (M01004)
